Vitamin B6 metabolism in Desulfovibrio vulgaris subsp. vulgaris (strain DP4)
Subsystem of Path2Models BMID000000140251, a genome-scale metabolic model of Desulfovibrio vulgaris subsp. vulgaris (strain DP4). It holds 22 reactions and 14 genes.
The model assigns no subsystems; reactions are grouped by the KEGG pathway of their KEGG reaction, so a group may be only a fragment of its pathway. Arrows are two-way because the pipeline did not curate directions.

reaction | equation | compartment | EC | gene rule | PMID
MNXR4534_i: ATP:pyridoxal 5'-phosphotransferase | H(+) + pyridoxamine 5'-phosphate(1-) + ADP <-> ATP + pyridoxaminium(1+) | intracellular | 2.7.1.35 | Dvul_2201 or MetaCyc_GHS0_2264_MONOMER | -
MNXR3064_i: pyridoxamine-5'-phosphate phosphohydrolase | H2O + pyridoxamine 5'-phosphate(1-) <-> pyridoxaminium(1+) + phosphate | intracellular | 3.1.3.74 | Dvul_2201 | -
MNXR8229_i: Pyridoxamine:pyruvate aminotransferase | pyruvate + pyridoxaminium(1+) <-> pyridoxal + L-alanine zwitterion | intracellular | 2.6.1.30 | MetaCyc_GHS0_2266_MONOMER | -
MNXR4538_i: ATP:pyridoxal 5'-phosphotransferase | H(+) + pyridoxal 5'-phosphate + ADP <-> ATP + pyridoxal | intracellular | 2.7.1.35 | Dvul_2201 or MetaCyc_GHS0_2264_MONOMER | -
MNXR4543_i: pyridoxal-5'-phosphate phosphohydrolase | pyridoxal + phosphate <-> pyridoxal 5'-phosphate + H2O | intracellular | 3.1.3.74 | Dvul_2201 | -
MNXR4532_i: Pyridoxamine-5'-phosphate:oxygen oxidoreductase (deaminating) | H2O + pyridoxamine 5'-phosphate(1-) + dioxygen <-> NH4(+) + pyridoxal 5'-phosphate + hydrogen peroxide | intracellular | 1.4.3.5 | MetaCyc_GHS0_78_MONOMER or MetaCyc_GHS0_1617_MONOMER or MetaCyc_GHS0_2123_MONOMER | -
MNXR6534_i: 2-(Acetamidomethylene)succinate amidohydrolase (deaminating, decarboxylating) | H(+) + 2-(acetamidomethylidene)succinate(2-) + 2 H2O <-> CO(2) + NH4(+) + 4-oxobutanoate + acetate | intracellular | 3.5.1.29 | - | -
MNXR60406_i: R07406 | 2 H(+) + (2S)-2-amino-3-oxo-4-(phosphonatooxy)butanoate <-> 3-ammonio-2-oxopropyl phosphate(1-) + CO(2) | intracellular | 1.1.1.262 | - | -
MNXR8716_i: pyridoxine 5'-phosphate synthase | H(+) + 2 H2O + pyridoxine 5'-phosphate(2-) + phosphate <-> 3-ammonio-2-oxopropyl phosphate(1-) + 1-deoxy-D-xylulose 5-phosphate(2-) | intracellular | 2.6.99.2 | Dvul_1256 or MetaCyc_GHS0_1299_MONOMER | -
MNXR7050_i: 3-Hydroxy-2-methylpyridine-4,5-dicarboxylate 4-carboxy-lyase | H(+) + 5-hydroxy-6-methylpyridine-3,4-dicarboxylate <-> CO(2) + 5-hydroxy-6-methylpyridine-3-carboxylate | intracellular | 4.1.1.51 | - | -
MNXR7515_i: 3-hydroxy-2-methylpyridine-5-carboxylate,NADPH:oxygen oxidoreductase (decyclizing) | 5-hydroxy-6-methylpyridine-3-carboxylate + dioxygen + NADPH <-> 2-(acetamidomethylidene)succinate(2-) + NADP(+) | intracellular | 1.14.12.4 | - | -
MNXR4138_i: Pyridoxine 5-phosphate:oxygen oxidoreductase | dioxygen + pyridoxine 5'-phosphate(2-) <-> pyridoxal 5'-phosphate + hydrogen peroxide | intracellular | 1.4.3.5 | - | -
MNXR6819_i: Pyridoxal:NAD+ 4-oxidoreductase | H(+) + NADH(2-) + 4-pyridoxolactone <-> pyridoxal + NAD(+) | intracellular | 1.1.1.107 | MetaCyc_GHS0_1908_MONOMER | -
MNXR56517_i: NAD-dependent threonine 4-phosphate dehydrogenase | 2 H(+) + NADH(2-) + (2S)-2-amino-3-oxo-4-(phosphonatooxy)butanoate <-> 4-(phosphonooxy)-L-threonine + NAD(+) | intracellular | 1.1.1.262 | Dvul_1001 or MetaCyc_GHS0_1035_MONOMER | -
MNXR4160_i: 4-phospho-D-erythronate:NAD+ 2-oxidoreductase | H(+) + NADH(2-) + (R)-3-hydroxy-2-oxo-4-(phosphonatoooxy)butanoate <-> 4-O-phosphonato-D-erythronate(3-) + NAD(+) | intracellular | 1.1.1.290 | MetaCyc_GHS0_1717_MONOMER | -
MNXR1822_i: D-erythrose 4-phosphate:NAD+ oxidoreductase | H2O + D-erythrose 4-phosphate(2-) + NAD(+) <-> 2 H(+) + NADH(2-) + 4-O-phosphonato-D-erythronate(3-) | intracellular | 1.2.1.72 | MetaCyc_GHS0_2452_MONOMER | -
MNXR239_i: O-Phospho-4-hydroxy-L-threonine phospho-lyase (adding water) | H2O + 4-(phosphonooxy)-L-threonine <-> 4-hydroxy-L-threonine + phosphate | intracellular | 4.2.3.1 | Dvul_0177 | -
MNXR32039_i: O-Phospho-4-hydroxy-L-threonine:2-oxoglutarate aminotransferase | 2-oxoglutarate + 4-(phosphonooxy)-L-threonine <-> (R)-3-hydroxy-2-oxo-4-(phosphonatoooxy)butanoate + L-glutamate | intracellular | 2.6.1.52 | - | -
MNXR4540_i: Pyridoxine:oxygen oxidoreductase (deaminating) | dioxygen + pyridoxine <-> hydrogen peroxide + pyridoxal | intracellular | 1.1.3.12, 1.4.3.5 | - | -
MNXR4539_i: ATP:pyridoxine 5'-phosphotransferase | H(+) + pyridoxine 5'-phosphate(2-) + ADP <-> ATP + pyridoxine | intracellular | 2.7.1.-, 2.7.1.35 | Dvul_2201 | -
MNXR4141_i: pyridoxine-5'-phosphate phosphohydrolase | H2O + pyridoxine 5'-phosphate(2-) <-> pyridoxine + phosphate | intracellular | 3.1.3.74 | Dvul_2201 | -
MNXR6263_i: 4-Pyridoxolactone lactonohydrolase | H(+) + 4-pyridoxate <-> 4-pyridoxolactone + H2O | intracellular | 3.1.1.27 | - | -

Genes: Dvul_2201, MetaCyc_GHS0_2264_MONOMER, Dvul_0177, Dvul_1001, MetaCyc_GHS0_1035_MONOMER, Dvul_1256, MetaCyc_GHS0_1299_MONOMER, MetaCyc_GHS0_78_MONOMER, MetaCyc_GHS0_1617_MONOMER, MetaCyc_GHS0_2123_MONOMER, MetaCyc_GHS0_1717_MONOMER, MetaCyc_GHS0_2452_MONOMER, MetaCyc_GHS0_1908_MONOMER, MetaCyc_GHS0_2266_MONOMER